Glycine, serine and threonine metabolism - Lactiplantibacillus plantarum B21
KEGG pathway lpb00260
Organism: Lactiplantibacillus plantarum B21 (Prokaryotes > Bacteria > Bacilli > Lactiplantibacillus)
Projected from a reference pathway through KEGG orthologs, so not all of it need apply to this organism.
Class: Metabolism > Amino acid metabolism

Threonine biosynthesis, aspartate => homoserine => threonine (module M00018, complete in this genome)
(1) L-Aspartate => 4-Phospho-L-aspartate. ATP + L-Aspartate <=> ADP + 4-Phospho-L-aspartate (R00480, EC 2.7.2.4). Catalysed by aspartate kinase: SH83_04065, SH83_09900.
(2) 4-Phospho-L-aspartate => L-Aspartate 4-semialdehyde. L-Aspartate 4-semialdehyde + Orthophosphate + NADP+ <=> 4-Phospho-L-aspartate + NADPH + H+ (R02291, EC 1.2.1.11). Catalysed by aspartate-semialdehyde dehydrogenase: SH83_10905.
(3) L-Aspartate 4-semialdehyde <=> L-Homoserine. L-Homoserine + NAD+ <=> L-Aspartate 4-semialdehyde + NADH + H+ (R01773, EC 1.1.1.3). Catalysed by homoserine dehydrogenase: SH83_02450, SH83_10780. Alternatively: L-Homoserine + NADP+ <=> L-Aspartate 4-semialdehyde + NADPH + H+ (R01775, EC 1.1.1.3). Catalysed by homoserine dehydrogenase: SH83_02450, SH83_10780.
(4) L-Homoserine => O-Phospho-L-homoserine. ATP + L-Homoserine <=> ADP + O-Phospho-L-homoserine (R01771, EC 2.7.1.39). Catalysed by homoserine kinase: SH83_02455.
(5) O-Phospho-L-homoserine => L-Threonine. O-Phospho-L-homoserine + H2O <=> L-Threonine + Orthophosphate (R01466, EC 4.2.3.1). Catalysed by threonine synthase: SH83_11610.

Serine biosynthesis, glycerate-3P => serine (module M00020, partly present)
(1) 3-Phospho-D-glycerate <=> 3-Phosphonooxypyruvate. 3-Phospho-D-glycerate + NAD+ <=> 3-Phosphonooxypyruvate + NADH + H+ (R01513, EC 1.1.1.95). Catalysed by D-3-phosphoglycerate dehydrogenase / 2-oxoglutarate reductase: SH83_00860.
(2) 3-Phosphonooxypyruvate <=> O-Phospho-L-serine. O-Phospho-L-serine + 2-Oxoglutarate <=> 3-Phosphonooxypyruvate + L-Glutamate (R04173, EC 2.6.1.52). Catalysed by phosphoserine aminotransferase: SH83_00865.
(3) O-Phospho-L-serine => L-Serine. Reaction R00582. No gene is listed for this step.

Further reactions
- Glycine <=> L-Serine. 5,10-Methylenetetrahydrofolate + Glycine + H2O <=> Tetrahydrofolate + L-Serine (R00945, EC 2.1.2.1). Catalysed by glycine hydroxymethyltransferase: glyA (SH83_10175).
- L-Serine => Pyruvate. L-Serine <=> Pyruvate + Ammonia (R00220, EC 4.3.1.17). Catalysed by L-serine dehydratase: SH83_02115, SH83_02120.
- Dihydrolipoylprotein => Lipoylprotein. Dihydrolipoylprotein + NAD+ <=> Lipoylprotein + NADH + H+ (R03815, EC 1.8.1.4). Catalysed by dihydrolipoyl dehydrogenase: SH83_09120.
- D-Serine <=> Pyruvate. D-Serine <=> Pyruvate + Ammonia (R00221, EC 4.3.1.18). Catalysed by D-serine dehydratase: SH83_11690.
- L-Serine => L-Tryptophan. L-Serine + Indoleglycerol phosphate <=> L-Tryptophan + D-Glyceraldehyde 3-phosphate + H2O (R02722, EC 4.2.1.20). Catalysed by tryptophan synthase alpha chain: SH83_06895; tryptophan synthase beta chain: SH83_06890.
- D-Glycerate => 2-Phospho-D-glycerate. D-Glycerate + ATP <=> 2-Phospho-D-glycerate + ADP (R08572, EC 2.7.1.165). Catalysed by glycerate 2-kinase: SH83_13625.
- 2-Phospho-D-glycerate <=> 3-Phospho-D-glycerate (R01518, EC 5.4.2.11). Catalysed by 2,3-bisphosphoglycerate-dependent phosphoglycerate mutase: SH83_02605, gpmA (SH83_13225).

Other genes on the map
- SH83_01310: glycine cleavage system protein H [K02437]
- SH83_10090: glycine cleavage system protein H [K02437]

Modules complete in this genome
- Threonine biosynthesis, aspartate => homoserine => threonine (M00018)
